Arginine biosynthesis - Caulobacter sp. FWC26
KEGG pathway cauf00220
Organism: Caulobacter sp. FWC26 (Prokaryotes > Bacteria > Alphaproteobacteria > Caulobacter)
Genes are placed on KEGG's reference pathway by orthology. The organism may not use every step.
Only part of this genome's gene assignments is listed here.
Class: Metabolism > Amino acid metabolism

## Ornithine biosynthesis, glutamate => ornithine (module M00028, complete in this genome)
1) L-Glutamate => N-Acetyl-L-glutamate. Acetyl-CoA + L-Glutamate <=> CoA + N-Acetyl-L-glutamate (R00259, EC 2.3.1.1). Catalysed by glutamate N-acetyltransferase / amino-acid N-acetyltransferase: argJ (CSW63_06115); N-acetylglutamate synthase: CSW63_15920.
2) N-Acetyl-L-glutamate => N-Acetyl-L-glutamate 5-phosphate. ATP + N-Acetyl-L-glutamate <=> ADP + N-Acetyl-L-glutamate 5-phosphate (R02649, EC 2.7.2.8). Catalysed by acetylglutamate kinase: argB (CSW63_21140).
3) N-Acetyl-L-glutamate 5-phosphate => N-Acetyl-L-glutamate 5-semialdehyde. N-Acetyl-L-glutamate 5-semialdehyde + Orthophosphate + NADP+ <=> N-Acetyl-L-glutamate 5-phosphate + NADPH + H+ (R03443, EC 1.2.1.38). Catalysed by N-acetyl-gamma-glutamyl-phosphate reductase: argC (CSW63_13865).
4) N-Acetyl-L-glutamate 5-semialdehyde => N-Acetylornithine. N-Acetylornithine + 2-Oxoglutarate <=> N-Acetyl-L-glutamate 5-semialdehyde + L-Glutamate (R02283, EC 2.6.1.11). Catalysed by acetylornithine/N-succinyldiaminopimelate aminotransferase: CSW63_16130.
5) N-Acetylornithine => L-Ornithine. N-Acetylornithine + H2O <=> Acetate + L-Ornithine (R00669, EC 3.5.1.16). Catalysed by acetylornithine deacetylase: argE (CSW63_22520). Alternatively: N-Acetylornithine + L-Glutamate <=> L-Ornithine + N-Acetyl-L-glutamate (R02282, EC 2.3.1.35). Catalysed by glutamate N-acetyltransferase / amino-acid N-acetyltransferase: argJ.

## Arginine biosynthesis, ornithine => arginine (module M00844, complete in this genome)
1) Carbamoyl phosphate + L-Ornithine => L-Citrulline. Carbamoyl phosphate + L-Ornithine <=> Orthophosphate + L-Citrulline (R01398, EC 2.1.3.3). Catalysed by ornithine carbamoyltransferase: argF (CSW63_16125).
2) L-Citrulline + L-Aspartate => N-(L-Arginino)succinate. ATP + L-Citrulline + L-Aspartate <=> AMP + Diphosphate + N-(L-Arginino)succinate (R01954, EC 6.3.4.5). Catalysed by argininosuccinate synthase: CSW63_21945.
3) N-(L-Arginino)succinate => L-Arginine + Fumarate. N-(L-Arginino)succinate <=> Fumarate + L-Arginine (R01086, EC 4.3.2.1). Catalysed by argininosuccinate lyase: argH (CSW63_15930).

## Ornithine-ammonia cycle (module M00978, partly present)
1) Ammonia => L-Glutamine. ATP + L-Glutamate + Ammonia <=> ADP + Orthophosphate + L-Glutamine (R00253, EC 6.3.1.2). Catalysed by glutamine synthetase: CSW63_05825, CSW63_05865, glnA (CSW63_12915).
2) L-Glutamine => Carbamoyl phosphate. 2 ATP + L-Glutamine + HCO3- + H2O <=> 2 ADP + Orthophosphate + L-Glutamate + Carbamoyl phosphate (R00575, EC 6.3.5.5). Catalysed by carbamoyl-phosphate synthase large subunit: CSW63_06940; carbamoyl-phosphate synthase small subunit: CSW63_07215.
3) Carbamoyl phosphate => L-Citrulline. Reaction R01398 (argF), as in step 1 of module M00844.
4) L-Citrulline => N-(L-Arginino)succinate. Reaction R01954 (CSW63_21945), as in step 2 of module M00844.
5) N-(L-Arginino)succinate => L-Arginine. Reaction R01086 (argH), as in step 3 of module M00844.
6) L-Arginine => CO2 + Ammonia. Reaction R13308.

## Further reactions
  N-Acetyl-L-citrulline => L-Citrulline. N-Acetyl-L-citrulline + H2O <=> Acetate + L-Citrulline (R09107, EC 3.5.1.16). Catalysed by acetylornithine deacetylase: argE.
  L-Glutamate <=> Ammonia. L-Glutamate + NAD+ + H2O <=> 2-Oxoglutarate + Ammonia + NADH + H+ (R00243, EC 1.4.1.2). Catalysed by glutamate dehydrogenase: CSW63_01985.
  L-Glutamine => Ammonia. L-Glutamine + H2O <=> L-Glutamate + Ammonia (R00256, EC 3.5.1.2, 6.3.5.5). Catalysed by glutaminase: CSW63_21180; carbamoyl-phosphate synthase large subunit: CSW63_06940; carbamoyl-phosphate synthase small subunit: CSW63_07215; phosphoribosylformylglycinamidine synthase subunit PurQ / glutaminase: purQ (CSW63_16980).
  2-Oxoglutarate => L-Glutamate. L-Aspartate + 2-Oxoglutarate <=> Oxaloacetate + L-Glutamate (R00355, EC 2.6.1.1). Catalysed by aspartate aminotransferase: CSW63_10555.

## Modules complete in this genome
  Ornithine biosynthesis, glutamate => ornithine (M00028)
  Arginine biosynthesis, ornithine => arginine (M00844)
